cl2-3a_transposed_filled_constrained (YahyaFarooqi/AntiGEM), a genome-scale metabolic model of Bacillus subtilis subsp. subtilis str. 168: subsystems with one or two reactions
The model file names no subsystems; reactions are grouped by the subsystem or pathway that their identifiers have in BiGG, VMH, KEGG or MetaCyc, so a group may be only a fragment of its pathway.

Ubiquinone and other terpenoid-quinone biosynthesis
- 2-Oxoglutarate + H+ + Isochorismate => 2-Succinyl-6-hydroxy-2,4-cyclohexadiene-1-carboxylate + CO2 + Pyruvate in the cytosol. 2 succinyl 6 hydroxy 2 4 cyclohexadiene 1 carboxylate synthase (EC 4.1.1.71, 4.2.99.20, 2.5.1.64, 2.2.1.9, 4.1.3.-), encoded by menD [BSU30820].

Pyruvate metabolism
- Acetyl-CoA + Phosphate => Acetyl phosphate + CoA in the cytosol. Phosphotransacetylase (EC 2.3.1.8), encoded by pta [BSU37660].
- Acetyl phosphate + ADP => Acetate + ATP in the cytosol. Acetate kinase (EC 2.7.2.15, 2.7.2.1), encoded by ackA [BSU29470].

Carbohydrate Metabolism
- (S)-2-Acetolactate + H+ => R Acetoin + CO2 in the cytosol. Acetolactate decarboxylase (EC 4.1.1.5), encoded by alsD [BSU36000].

Sulfur metabolism
- Adenosine 5'-phosphosulfate + Reduced thioredoxin => AMP + 2 H+ + Sulfite + Oxidized thioredoxin in the cytosol. Adenosine 5'-phosphosulfate reductase; (EC 1.8.4.10), encoded by cysH [BSU15570].

Alternate Carbon, Butanediol Metabolism
- R Acetoin + CoA + NAD+ => Acetaldehyde + Acetyl-CoA + H+ + NADH in the cytosol. Acetoin dehydrogenase, encoded by (acuA [BSU29690] and acuB [BSU29700] and acuC [BSU29710]) or (acoA [BSU08060] and acoB [BSU08070] and acoC [BSU08080] and acoL [BSU08090]).

Coenzymes and prosthetic groups
- 1,4-Dihydroxy-2-naphthoate + All-trans-Heptaprenyl diphosphate + NAD+ => 2 Demethylmenaquinone 7 + CO2 + NADH + Diphosphate in the cytosol. 1 4 dihydroxy 2 naphthoate octaprenyltransferase, encoded by menA [BSU38490].
- 2 Demethylmenaquinone 7 + S-Adenosyl-L-methionine + NADPH => S-Adenosyl-L-homocysteine + Menaquinol 7 + NADP+ in the cytosol. S adenosylmethione2 demthylmenaquinone methyltransferase  menaquinone 7, encoded by menG [BSU22750].

Purine metabolism (De novo)
- 5-amino-1-(5-phospho-D-ribosyl)imidazole + ATP + CO2 + H2O => 5-amino-1-(5-phospho-D-ribosyl)imidazole-4-carboxylate + ADP + 2 H+ + Phosphate in the cytosol. Phosphoribosylaminoimidazole carboxylase  ATP dependent, encoded by purE [BSU06420] and purK [BSU06430].

Biomass and maintenance functions
- ATP + H2O => ADP + H+ + Phosphate in the cytosol. ATP maintenance requirement (EC 3.6.1.5, 3.6.3.34, 3.6.3.20, 3.6.3.53, 3.6.3.8, 3.6.3.32, 3.6.4.12, 3.6.3.48, 3.6.3.40, 3.6.3.9, 3.6.3.23, 3.6.3.22, 3.6.3.54, 3.6.3.1, 3.6.1.8, 3.6.3.29, 3.6.3.17, 3.6.3.50, 3.6.3.39, 3.6.3.19, 3.6.3.4, 3.6.3.35, 3.6.3.16, 3.6.4.4, 3.6.3.37, 3.6.4.8, 3.6.3.31, 3.6.3.6, 3.6.4.5, 3.6.3.52, 3.6.3.2, 3.6.3.14, 3.6.3.51, 3.6.3.25, 3.6.3.38, 3.6.3.33, 3.6.3.43, 3.6.4.10, 3.6.4.13, 3.6.3.3, 3.6.3.10, 3.6.3.24, 3.6.3.44, 3.6.3.15, 3.6.3.5, 3.6.1.3, 3.6.1.15, 3.6.4.2, 3.6.4.3, 3.6.3.42, 3.6.3.11, 3.6.3.28, 3.6.3.30, 3.6.4.1, 3.6.4.11, 3.6.3.47, 3.6.4.6, 3.6.3.36, 3.6.3.21, 3.6.3.12, 3.6.3.18, 3.6.3.26, 3.6.3.27, 3.6.3.7, 3.6.4.9, 3.6.4.7, 3.6.3.46, 3.6.3.41, 3.6.3.49), no gene assigned.
- 0.000367 10-Formyltetrahydrofolate + 0.266902 L-Alanine + 0.00467 AMP + 0.193021 L-Arginine + 0.147987 L-Asparagine + 0.148014 L-Aspartate + 105.053 ATP + 0.003205 Calcium + 5e-06 Cardiolipin B subtilis + 0.000251 CDP + 0.001042 CMP + 0.038902 CTP + 0.05699 L-Cysteine + 0.00011 Diglucosyl 1 2 diacylglycerol + 0.022982 DATP + 0.01738 DCTP + 0.017398 DGTP + 0.022899 DTTP + 0.00345 Iron (Fe3+) + 0.00018 GDP + 0.260335 L-Glutamine + 0.260378 L-Glutamate + 0.408288 Glycine + 0.000503 GMP + 0.003624 Glycerol teichoic acid n45 unlinked unsubstituted + 0.002347 Glycerol teichoic acid n45 unlinked D ala substituted + 0.001819 Glycerol teichoic acid n45 unlinked glucose substituted + 0.062667 GTP + 105 H2O + 0.081739 L-Histidine + 0.269905 L-Isoleucine + 0.706312 Potassium + 0.346445 L-Leucine + 7e-06 Lipoteichoic acid n24 linked glucose substituted + 6e-06 Lipoteichoic acid n24 linked N acetyl D glucosamine + 1.8e-05 Lipoteichoic acid n24 linked D alanine substituted + 1.5e-05 Lipoteichoic acid n24 linked unsubstituted + 0.323093 L-Lysine + 2.2e-05 Lysylphophatidylglycerol + 8.6e-05 Monoglucosyl 1 2 diacylglycerol + 0.113326 L-Methionine + 0.101714 Magnesium + 0.000266 Menaquinol 7 + 0.016164 NAD+ + 0.000934 NADP+ + 0.000216 NADPH + 0.101817 Peptidoglycan subunit of Bacillus subtilis + 0.000176 Phosphatidylglycerol B subtils + 0.175939 L-Phenylalanine + 0.000918 Diphosphate + 0.160642 L-Proline + 0.00056 Phosphatidylethanolamine B subtilis + 0.216213 L-Serine + 6.6e-05 Triglucosyl 1 2 diacylglycerol + 0.003112 Minor teichoic acid acetylgalactosamine glucose phosphate n30 + 0.186317 L-Threonine + 0.054336 L-Tryptophan + 0.110824 L-Tyrosine + 0.041501 UTP + 0.306734 L-Valine => 104.997 ADP + 105 H+ + 104.986 Phosphate in the cytosol. B subtilis biomass  demand, no gene assigned.

Glycerolipid metabolism
- D-Glyceraldehyde + H+ + NADPH => Glycerol + NADP+ in the cytosol. Alcohol dehydrogenase  glycerol  NADP (EC 1.1.1.372, 1.1.1.72, 1.1.1.21, 1.1.1.2), encoded by akrN [BSU09530] or iolS [BSU39780].

Oxidative Phosphorylation
- ADP [cytosol] + 4 H+ [extracellular space] + Phosphate [cytosol] => ATP [cytosol] + H2O [cytosol] + 3 H+ [cytosol]. ATP synthase (four protons for one ATP) (EC 3.6.3.14), encoded by atpI [BSU36880] and atpB [BSU36870] and atpE [BSU36860] and atpF [BSU36850] and atpH [BSU36840] and atpA [BSU36830] and atpG [BSU36820] and atpD [BSU36810] and atpC [BSU36800].
- H+ + NADPH + Oxidized thioredoxin => NADP+ + Reduced thioredoxin in the cytosol. Thioredoxin reductase (NADPH) (EC 1.8.1.9, 1.6.4.5), encoded by trxB [BSU34790] or trxBB [BSU32110] or ffoR [BSU03270].

Nucleotide Metabolism
- ATP + Ammonium + UTP => ADP + CTP + 2 H+ + Phosphate in the cytosol. CTP synthase  NH3 (EC 6.3.4.2), encoded by pyrG [BSU37150].
- Ammonium + Thymine => 5-Methylcytosine + H2O + H+ in the cytosol. 5-Methylcytosine aminohydrolase (EC 3.5.4.1), encoded by tadA [BSU00180].

ROS Detoxification
- 2 Hydrogen peroxide => 2 H2O + O2 in the cytosol. Catalase (EC 1.11.1.21, 1.11.1.6), encoded by katA [BSU08820] or katE [BSU39050] or katX [BSU38630].

Cholesterol metabolism
- Farnesyl diphosphate + Isopentenyl diphosphate => Geranylgeranyl diphosphate + Diphosphate in the cytosol. Farnesyltranstransferase (EC 2.5.1.29), no gene assigned.

Purine metabolism
- ATP + Deoxyguanosine => ADP + DGMP + H+ in the cytosol. Deoxyguanosine kinase (EC 2.7.1.74, 2.7.1.145, 2.7.1.113), encoded by dgk [BSU00150].

Terpenoid backbone biosynthesis
- Geranylgeranyl diphosphate + Isopentenyl diphosphate => All trans Pentaprenyl diphosphate + Diphosphate in the cytosol. Geranylgeranyltranstransferase (EC 2.5.1.81), no gene assigned.
- Isopentenyl diphosphate + All trans Pentaprenyl diphosphate => All trans Hexaprenyl diphosphate + Diphosphate in the cytosol. Trans pentaprenyltranstransferase (EC 2.5.1.-), no gene assigned.

Folate biosynthesis
- Dihydroneopterin => 2 Amino 4 hydroxy 6 hydroxymethyl 7 8 dihydropteridine + Glycolaldehyde in the cytosol. Dihydroneopterin aldolase, encoded by folB [BSU00780].

Butanoate metabolism
- CO2 + H2O => H+ + Bicarbonate in the cytosol. HCO3 equilibration reaction (EC 4.2.1.1), no gene assigned.

Teichoic acid biosynthesis
- CTP + Glycerol 3-phosphate + H+ => CDPglycerol + Diphosphate in the cytosol. Glycerol-3-phosphate cytidylyltransferase (EC 2.7.7.39), encoded by tagD [BSU35740].
- All trans Hexaprenyl diphosphate + Isopentenyl diphosphate => All-trans-Heptaprenyl diphosphate + Diphosphate in the cytosol. Trans-hexaprenyltranstransferase (EC 2.5.1.-), encoded by hepS [BSU22760] and hepT [BSU22740].

Glycerophospholipid metabolism
- Dihydroxyacetone phosphate + H+ + NADH => Glycerol 3-phosphate + NAD+ in the cytosol. Glycerol 3 phosphate dehydrogenase  NAD (EC 1.1.1.8, 1.1.1.94), encoded by gpsA [BSU22830].

Glutamate metabolism
- ATP + L-Glutamate + Ammonium => ADP + L-Glutamine + H+ + Phosphate in the cytosol. Glutamine synthetase (EC 6.3.1.2), encoded by glnA [BSU17460].
- L-Glutamate + H2O + NAD+ => 2-Oxoglutarate + H+ + NADH + Ammonium in the cytosol. Glutamate dehydrogenase  NAD (EC 1.4.1.3, 1.4.1.2, 1.4.1.4), encoded by gudB [BSU22960] or rocG [BSU37790].

Glyoxylate and dicarboxylate metabolism
- Glycolate + O2 => Glyoxylate + Hydrogen peroxide in the cytosol. Glycolate oxidase (EC 1.1.3.15), encoded by glcD [BSU28680]. Closed in the default model.
- Glyoxylate + H2O + NAD+ => 2 H+ + NADH + Oxalate in the cytosol. Glyoxylate oxidase, encoded by dhaS [BSU19310] or aldY [BSU38830] or aldX [BSU39860]. Closed in the default model.

Pyrimidine metabolism
- Cytosine + Alpha-D-Ribose 1-phosphate => Cytidine + Phosphate in the cytosol. Pyrimidine-nucleoside phosphorylase (cytosine) (EC 2.4.2.2), encoded by pdp [BSU39400].

Anaplerotic Reactions
- H2O + Diphosphate => H+ + 2 Phosphate in the cytosol. Inorganic diphosphatase (EC 3.6.1.1), encoded by ppaC [BSU40550].

Nucleotides
- ATP + H+ + Sulfate => Adenosine 5'-phosphosulfate + Diphosphate in the cytosol. Sulfate adenylyltransferase (EC 2.7.7.4), encoded by sat [BSU15590].

Carbohydrates and related molecules
- FADH2 [cytosol] + 2 H+ [extracellular space] + Menaquinone 7 [cytosol] => FAD [cytosol] + 2 H+ [cytosol] + Menaquinol 7 [cytosol]. Succinate dehydrogenase, encoded by sdhC [BSU28450] and sdhA [BSU28440] and sdhB [BSU28430].

Phosphate and sulfur
- 4 H+ + 3 NADPH + Sulfite => 3 H2O + Hydrogen sulfide + 3 NADP+ in the cytosol. Sulfite reductase  NADPH2 (EC 1.8.1.2), encoded by cysI [BSU33430] or cysJ [BSU33440].

Aminosugars metabolism
- UDP-N-acetyl-D-glucosamine => UDP N acetyl D galactosamine in the cytosol. UDP N acetylglucosamine 4 epimerase (EC 5.1.3.7, 5.1.3.2), encoded by ytcB [BSU30870] or galE [BSU38860].